Generated by homology with MetaCyc database (JunGeng/Microbiota-D3): chorismate biosynthesis from 3-dehydroquinate
Organism: an organism or community that the file does not name
4 reactions and 4 genes.

1. 3-dehydroquinate dehydratase, EC 4.2.1.10
   3-dehydroquinate <=> 3-dehydroshikimate + H2O  (system)
   Genes: WP_002574230.1

2. shikimate 5-dehydrogenase;shikimate dehydrogenase, EC 1.1.1.25
   3-dehydroshikimate + NADPH + H+ => NADP+ + shikimate  (system)
   Genes: WP_002574234.1

3. 5-enolpyruvoylshikimate-3-phosphate synthase;3-phosphoshikimate 1-carboxyvinyltransferase, EC 2.5.1.19
   phosphoenolpyruvate + shikimate 3-phosphate <=> 5-enolpyruvoyl-shikimate 3-phosphate + phosphate  (system)
   Genes: WP_002574979.1

4. chorismate synthase, EC 4.2.3.5
   5-enolpyruvoyl-shikimate 3-phosphate => chorismate + phosphate  (system)
   Genes: WP_002568999.1